lipid IVA biosynthesis in an organism or community that the file does not name
Subsystem of bin_196 (David-Lee86/min-com-choc), a genome-scale metabolic model of an organism or community that the file does not name. It holds 6 reactions and 13 genes.

1. (R)-3-Hydroxytetradecanoly-[acyl-carrier-protein]:UDP-N-acetyl-
   UDP-N-acetyl-α-D-glucosamine + a (3R)-3-hydroxytetradecanoyl-[acp] -> UDP-3-O-[(3R)-3-hydroxymyristoyl]-N-acetyl-α-D-glucosamine + a soluble [acyl-carrier protein]  (cytosol)
   Genes: (bin_196_contig92_2266_2442_-) or (bin_196_contig92_2790_3059_-)

2. UDP-3-O-acetylglucosamine deacetylase
   UDP-3-O-[(3R)-3-hydroxymyristoyl]-N-acetyl-α-D-glucosamine + H2O -> UDP-3-O-[(3R)-3-hydroxymyristoyl]-α-D-glucosamine + acetate  (cytosol)
   Genes: (bin_196_contig107_4175_4339_-) or (bin_196_contig107_3708_4088_-) or (bin_196_contig107_4345_4629_-)

3. UDP-3-O-(3-hydroxymyristoyl)glucosamine acyltransferase
   a (3R)-3-hydroxytetradecanoyl-[acp] + UDP-3-O-[(3R)-3-hydroxymyristoyl]-α-D-glucosamine -> UDP-2-N,3-O-bis[(3R)-3-hydroxytetradecanoyl]-α-D-glucosamine + a soluble [acyl-carrier protein] + H+  (cytosol)
   Genes: (bin_196_contig92_3687_4376_-) or (bin_196_contig92_4369_4668_-)

4. UDP-2,3-bis(3-hydroxytetradecanoyl)glucosamine diphosphatase
   H2O + UDP-2-N,3-O-bis[(3R)-3-hydroxytetradecanoyl]-α-D-glucosamine -> 2 H+ + lipid X (E. coli) + UMP  (cytosol)
   Genes: (bin_196_contig106_17373_17675_-) or (bin_196_contig106_17719_17949_-)

5. UDP-2,3-bis(3-hydroxytetradecanoyl)-beta-D-glucosamine:2,3-bis-(3-
   lipid X (E. coli) + UDP-2-N,3-O-bis[(3R)-3-hydroxytetradecanoyl]-α-D-glucosamine -> lipid A disaccharide (E. coli) + UDP + H+  (cytosol)
   Genes: (bin_196_contig76_15299_15811_-) or (bin_196_contig92_1007_1516_-) or (bin_196_contig92_1957_2262_-) or (bin_196_contig92_1535_1906_-)

6. ATP:2,3,2',3'-tetrakis(3-hydroxytetradecanoyl)-D-glucosaminyl-beta-
   lipid A disaccharide (E. coli) + ATP -> lipid IVA (E. coli) + ADP + H+  (cytosol)

Genes: bin_196_contig107_4175_4339_-, bin_196_contig107_3708_4088_-, bin_196_contig107_4345_4629_-, bin_196_contig106_17373_17675_-, bin_196_contig106_17719_17949_-, bin_196_contig92_3687_4376_-, bin_196_contig92_4369_4668_-, bin_196_contig76_15299_15811_-, bin_196_contig92_1007_1516_-, bin_196_contig92_1957_2262_-, bin_196_contig92_1535_1906_-, bin_196_contig92_2266_2442_-, bin_196_contig92_2790_3059_-